Nitrogen cycle - Halorhodospira halophila
KEGG pathway hha01310
Organism: Halorhodospira halophila (Prokaryotes > Bacteria > other Gammaproteobacteria > Halorhodospira)
Projected from a reference pathway through KEGG orthologs, so not all of it need apply to this organism.
Class: Pathway map

## Reactions
* Nitrogen => Ammonia. 16 ATP + Nitrogen + 8 Reduced ferredoxin + 8 H+ + 16 H2O <=> 16 Orthophosphate + 16 ADP + 8 Oxidized ferredoxin + 2 Ammonia + Hydrogen (R05185, EC 1.18.6.1). Catalysed by nitrogenase molybdenum-iron protein alpha chain: Hhal_0273; nitrogenase iron protein NifH: Hhal_0274; nitrogenase molybdenum-iron protein beta chain: Hhal_0272.
* Nitrite => Ammonia. Ammonia + 2 H2O + 6 Ferricytochrome c <=> Nitrite + 6 Ferrocytochrome c + 6 H+ (R05712, EC 1.7.2.2). Catalysed by nitrite reductase (cytochrome c-552): Hhal_1374; cytochrome c nitrite reductase small subunit: Hhal_1375.

## Modules complete in this genome
* Nitrogen fixation, nitrogen => ammonia (M00175)
